bin_009 (David-Lee86/min-com-choc): lipid IVA biosynthesis (generic)
Organism: an organism or community that the file does not name
6 reactions and 6 genes.

1. RXN-22480
   UDP-N-acetyl-α-D-glucosamine + a (3R)-3-hydroxyacyl-[acyl-carrier protein] → UDP-3-O-[(3R)-3-hydroxyacyl]-N-acetyl-α-D-glucosamine + a soluble [acyl-carrier protein]  (cytosol)
   Genes: bin_009_contig15_238437_239294_-

2. RXN-22481
   UDP-3-O-[(3R)-3-hydroxyacyl]-N-acetyl-α-D-glucosamine + H2O → UDP-3-O-[(3R)-3-hydroxyacyl]-α-D-glucosamine + acetate  (cytosol)
   Genes: bin_009_contig14_31346_32329_+

3. RXN-22482
   a (3R)-3-hydroxyacyl-[acyl-carrier protein] + UDP-3-O-[(3R)-3-hydroxyacyl]-α-D-glucosamine → UDP-2-N,3-O-bis[(3R)-3-hydroxyacyl]-α-D-glucosamine + a soluble [acyl-carrier protein] + H+  (cytosol)
   Genes: bin_009_contig15_239951_240988_-

4. RXN-22483
   UDP-2-N,3-O-bis[(3R)-3-hydroxyacyl]-α-D-glucosamine + H2O → a lipid X + UMP + 2 H+  (cytosol)

5. RXN-22484
   a lipid X + UDP-2-N,3-O-bis[(3R)-3-hydroxyacyl]-α-D-glucosamine → a lipid A disaccharide + UDP + H+  (cytosol)
   Genes: (bin_009_contig19_144834_145262_-) or (bin_009_contig19_144025_144804_-)

6. RXN-22485
   a lipid A disaccharide + ATP → a lipid IVA + ADP + H+  (cytosol)
   Genes: bin_009_contig12_4037_4735_-